One subsystem of 1921510.0 (lanl/friendlyNets), a genome-scale metabolic model of Tardibacter chloracetimidivorans: 5 reactions and 4 genes.
The model file names no subsystems; reactions are grouped by the subsystem or pathway that their identifiers have in BiGG, VMH, KEGG or MetaCyc, so a group may be only a fragment of its pathway.

1. Pyridoxamine-5'-phosphate:oxygen oxidoreductase (deaminating), EC 1.4.3.5
   Pyridoxamine phosphate + H2O + O2 => Pyridoxal phosphate + NH3 + H2O2  (cytosol)
   Genes: WP_072595501.1

2. NAD-dependent threonine 4-phosphate dehydrogenase, EC 1.1.1.262
   4-(Phosphonooxy)-threonine + NAD <=> 2-Amino-3-oxo-4-phosphonooxybutyrate + NADH + H+  (cytosol)
   Genes: WP_083578983.1

3. O-Phospho-4-hydroxy-L-threonine phospho-lyase (adding water), EC 4.2.3.1
   H2O + 4-(Phosphonooxy)-threonine => 4-Hydroxy-L-threonine + Phosphate  (cytosol)
   Genes: WP_072598178.1

4. Pyridoxine 5-phosphate:oxygen oxidoreductase (deaminating), EC 1.4.3.5
   Pyridoxine phosphate + O2 => Pyridoxal phosphate + H2O2  (cytosol)
   Genes: WP_072595501.1

5. O-Phospho-4-hydroxy-L-threonine:2-oxoglutarate aminotransferase, EC 2.6.1.52
   2-Oxoglutarate + 4-(Phosphonooxy)-threonine <=> 2-Oxo-3-hydroxy-4-phosphobutanoate + L-Glutamate  (cytosol)
   Genes: WP_072595510.1

Subsystem: Vitamin B6 metabolism